Biotin biosynthesis in Vibrio cholerae O395
Subsystem of Vibrio cholerae O395 SEED model (ModelSEED/ProjectNotebooks), a genome-scale metabolic model of Vibrio cholerae O395. It holds 4 reactions and 5 genes.

reaction | equation | compartment | EC | gene rule | PMID
6-Carboxyhexanoyl-CoA:L-alanine C-carboxyhexanoyltransferase | L-Alanine + H+ + Pimeloyl-CoA → CoA + CO2 + 8-Amino-7-oxononanoate | cytosol | 2.3.1.47 | peg.1403 or peg.399 | -
S-Adenosyl-L-methionine:8-amino-7-oxononanoate aminotransferase | S-Adenosyl-L-methionine + 8-Amino-7-oxononanoate ⇌ 7-8-Diaminononanoate + S-Adenosyl-4-methylthio-2-oxobutanoate | cytosol | 2.6.1.62 | peg.1401 | -
7,8-Diaminononanoate:carbon-dioxide cyclo-ligase | ATP + CO2 + 7-8-Diaminononanoate → ADP + Phosphate + 3 H+ + Dethiobiotin | cytosol | 6.3.3.3 | peg.1405 | -
Biotin:CoA ligase (AMP-forming) | PPi + Biotinyl-5-AMP → ATP + H+ + BIOT | cytosol | 6.2.1.11 | peg.3199 | -